Cardiolipin Biosynthesis CL(i-16:0/i-16:0/i-17:0/19:0) (PW467508)

Organism: Homo sapiens
Category: Metabolic

Summary
Cardiolipin (CL) is an important component of the inner mitochondrial membrane where it constitutes about 20% of the total lipid composition. It is essential for the optimal function of numerous enzymes that are involved in mitochondrial energy metabolism (Wikipedia). Cardiolipin biosynthesis occurs mainly in the mitochondria, but there also exists an alternative synthesis route for CDP-diacylglycerol that takes place in the endoplasmic reticulum. This second route may supplement this pathway. All membrane-localized enzymes are coloured dark green in the image. First, dihydroxyacetone phosphate (or glycerone phosphate) from glycolysis is used by the cytosolic enzyme glycerol-3-phosphate dehydrogenase [NAD(+)] to synthesize sn-glycerol 3-phosphate. Second, the mitochondrial outer membrane enzyme glycerol-3-phosphate acyltransferase esterifies an acyl-group to the sn-1 position of sn-glycerol 3-phosphate to form 1-acyl-sn-glycerol 3-phosphate (lysophosphatidic acid or LPA). Third, the enzyme 1-acyl-sn-glycerol-3-phosphate acyltransferase converts LPA into phosphatidic acid (PA or 1,2-diacyl-sn-glycerol 3-phosphate) by esterifying an acyl-group to the sn-2 position of the glycerol backbone. PA is then transferred to the inner mitochondrial membrane to continue cardiolipin synthesis. Fourth, magnesium-dependent phosphatidate cytidylyltransferase catalyzes the conversion of PA into CDP-diacylglycerol. Fifth, CDP-diacylglycerol--glycerol-3-phosphate 3-phosphatidyltransferase synthesizes phosphatidylglycerophosphate (PGP). Sixth, phosphatidylglycerophosphatase and protein-tyrosine phosphatase dephosphorylates PGP to form phosphatidylglycerol (PG). Last, cardiolipin synthase catalyzes the synthesis of cardiolipin by transferring a phosphatidyl group from a second CDP-diacylglycerol to PG. It requires a divalent metal cation cofactor.

Reactions among these elements
1. Dihydroxyacetone phosphate + NADH => Glycerol 3-phosphate + NAD; catalyst: Glycerol-3-phosphate dehydrogenase [NAD(+)], cytoplasmic (GPD1)

Proteins
Glycerol-3-phosphate dehydrogenase [NAD(+)], cytoplasmic (GPD1, P21695); 1-Acyl-sn-glycerol-3-phosphate acyltransferase epsilon (AGPAT5, Q9NUQ2); Phosphatidate cytidylyltransferase 2 (CDS2, O95674); CDP-diacylglycerol--glycerol-3-phosphate 3-phosphatidyltransferase, mitochondrial (PGS1, Q32NB8); Phosphatidylglycerophosphatase and protein-tyrosine phosphatase 1 (PTPMT1, Q8WUK0); Cardiolipin synthase (CRLS1, Q9UJA2); Glycerol-3-phosphate acyltransferase

Genes in the diagram
GPAM

Metabolites
CDP-DG(i-16:0/i-16:0); Coenzyme A; Cytidine monophosphate; Cytidine triphosphate; Dihydroxyacetone phosphate; Glycerol 3-phosphate; Hydrogen Ion; Isohexadecanoyl-CoA; NAD; NADH; PG(16:0/16:0); Phosphate; Pyrophosphate; Water

References
PMID 16678169, PMID 21173190, PMID 22409430, PMID 16460752